Folate metabolism in Prevotella copri ERR1022397
Subsystem of AGORA2 Prevotella copri ERR1022397, a genome-scale metabolic model of Prevotella copri ERR1022397, version 2.01. It holds 22 reactions and 19 genes.
Reactions are grouped by the subsystem they have in other AGORA2 strains.

1. 4-amino-4-deoxychorismate synthase (ADCS), EC 2.6.1.85
   chorismate + L-glutamine -> 4-amino-4-deoxychorismate + L-glutamate  (cytoplasm)
   Genes: ERR1022397.contigs.RAST.CDS.1265 or ERR1022397.contigs.RAST.CDS.168 or ERR1022397.contigs.RAST.CDS.1265 or ERR1022397.contigs.RAST.CDS.168 or ERR1022397.contigs.RAST.CDS.1855 or ERR1022397.contigs.RAST.CDS.436
   MetaNetX MNXR30623

2. 4-aminobenzoate synthase (ADCL), EC 4.1.3.38
   4-amino-4-deoxychorismate -> 4-Aminobenzoate + H+ + Pyruvate  (cytoplasm)
   Genes: ERR1022397.contigs.RAST.CDS.1856
   MetaNetX MNXR467

3. dihydropteroate synthase (DHPS), EC 2.5.1.15
   2-Amino-4-hydroxy-6-hydroxymethyl-7,8-dihydropteridine + 4-Aminobenzoate -> Dihydropteroate + H2O  (cytoplasm)
   Genes: ERR1022397.contigs.RAST.CDS.2398
   MetaNetX MNXR1587

4. dihydrofolate synthase (DHFS), EC 6.3.2.12
   ATP + Dihydropteroate + L-glutamate -> ADP + 7,8-Dihydrofolate + H+ + phosphate  (cytoplasm)
   Genes: ERR1022397.contigs.RAST.CDS.1711 and ERR1022397.contigs.RAST.CDS.1711
   MetaNetX MNXR32670

5. dihydrofolate reductase (DHFOR2), EC 1.5.1.3
   7,8-Dihydrofolate + NADP+ <-> Folate + NADPH  (cytoplasm)
   Genes: ERR1022397.contigs.RAST.CDS.1195
   MetaNetX MNXR2269

6. Dihydrofolate Reductase (DHFR), EC 1.5.1.3
   7,8-Dihydrofolate + H+ + NADPH <-> NADP+ + 5,6,7,8-Tetrahydrofolate  (cytoplasm)
   Genes: ERR1022397.contigs.RAST.CDS.1195
   Rhea 15012; KEGG R00939; MetaNetX MNXR97401

7. TetrahydrofolateL-glutamate gamma-ligase (ADP-forming) (FPGS_tm), EC 6.3.2.17
   ATP + L-glutamate + 5,6,7,8-Tetrahydrofolate -> ADP + H+ + phosphate + Tetrahydrofolyl-[Glu](2)  (cytoplasm)
   Genes: ERR1022397.contigs.RAST.CDS.1711 and ERR1022397.contigs.RAST.CDS.1711
   MetaNetX MNXR82872

8. Formate-Tetrahydrofolate Ligase (FTHFL), EC 6.3.2.17
   ATP + Formate + 5,6,7,8-Tetrahydrofolate -> 10-Formyltetrahydrofolate + ADP + phosphate  (cytoplasm)
   Genes: ERR1022397.contigs.RAST.CDS.1490
   MetaNetX MNXR2319

9. Folylpolyglutamate Synthetase (10Fthf) (FPGS7), EC 6.3.2.17
   10-Formyltetrahydrofolate + ATP + 4 L-glutamate -> 10-formyltetrahydrofolate-[Glu](5) + ADP + 3 H2O + H+ + phosphate  (cytoplasm)
   Genes: ERR1022397.contigs.RAST.CDS.1711 and ERR1022397.contigs.RAST.CDS.1711
   MetaNetX MNXR81305

10. Methenyltetrahydrofolate Cyclohydrolase (MTHFC), EC 3.5.4.9
   H2O + 5,10-Methenyltetrahydrofolate <-> 10-Formyltetrahydrofolate + H+  (cytoplasm)
   Genes: ERR1022397.contigs.RAST.CDS.1490 or (ERR1022397.contigs.RAST.CDS.3221 and ERR1022397.contigs.RAST.CDS.3221)
   Rhea 23703; KEGG R01655; MetaNetX MNXR101748

11. dihydropteroate synthase (FOLD3), EC 2.5.1.15
   2-Amino-4-hydroxy-6-hydroxymethyl-7,8-dihydropteridine diphosphate + 4-Aminobenzoate -> Dihydropteroate + Diphosphate  (cytoplasm)
   Genes: ERR1022397.contigs.RAST.CDS.2398
   MetaNetX MNXR69004

12. alkaline phosphatase (Dihydroneopterin) (AKP1), EC 3.1.3.1
   7,8-dihydroneopterin 3-triphosphate(4-) + 3 H2O -> Dihydroneopterin + 2 H+ + 3 phosphate  (cytoplasm)
   Genes: ERR1022397.contigs.RAST.CDS.312 or ERR1022397.contigs.RAST.CDS.2062
   MetaNetX MNXR603

13. dihydroneopterin aldolase (DHNPA), EC 4.1.2.25
   Dihydroneopterin -> 2-Amino-4-hydroxy-6-hydroxymethyl-7,8-dihydropteridine + glycolaldehyde  (cytoplasm)
   Genes: ERR1022397.contigs.RAST.CDS.2314
   MetaNetX MNXR1567

14. 2-amino-4-hydroxy-6-hydroxymethyldihydropteridine diphosphokinase (HPPK), EC 2.7.6.3
   2-Amino-4-hydroxy-6-hydroxymethyl-7,8-dihydropteridine + ATP -> 2-Amino-4-hydroxy-6-hydroxymethyl-7,8-dihydropteridine diphosphate + AMP + H+  (cytoplasm)
   Genes: ERR1022397.contigs.RAST.CDS.60 or ERR1022397.contigs.RAST.CDS.1764
   MetaNetX MNXR55638

15. Meso-diaminopimelate D-dehydrogenase (DAPMDH), EC 1.4.1.16
   meso-2,6-Diaminoheptanedioate + H2O + NADP+ <-> H+ + L-2-Amino-6-oxopimelate + NADPH + Ammonium  (cytoplasm)
   Genes: ERR1022397.contigs.RAST.CDS.1305
   MetaNetX MNXR93769

16. 5-Formethyltetrahydrofolate Cyclo-Ligase (FTHFCL), EC 6.3.3.2
   5-formyltetrahydrofolate(2-) + ATP -> ADP + 5,10-Methenyltetrahydrofolate + phosphate  (cytoplasm)
   Genes: ERR1022397.contigs.RAST.CDS.3168
   Rhea 10491; KEGG R02301; MetaNetX MNXR99668

17. Methylenetetrahydrofolate Dehydrogenase (NADP) (MTHFD), EC 1.5.1.5
   5,10-Methylenetetrahydrofolate + NADP+ <-> 5,10-Methenyltetrahydrofolate + NADPH  (cytoplasm)
   Genes: ERR1022397.contigs.RAST.CDS.3221 and ERR1022397.contigs.RAST.CDS.3221
   Rhea 22815; KEGG R01220; MetaNetX MNXR101749

18. methylenetetrahydrofolate reductase NADPH2 (METFR), EC 1.5.1.20
   5-Methyltetrahydrofolate + NADP+ <-> 2 H+ + 5,10-Methylenetetrahydrofolate + NADPH  (cytoplasm)
   Genes: ERR1022397.contigs.RAST.CDS.925
   MetaNetX MNXR3645

19. GTP 7, 8-8, 9-Dihydrolase (r0120), EC 3.5.4.16
   GTP + H2O -> Formamidopyrimidine nucleoside triphosphate  (cytoplasm)
   Genes: ERR1022397.contigs.RAST.CDS.1750
   MetaNetX MNXR2834

20. Formamidopyrimidine Nucleoside Triphosphate 7, 8-8, 9-Dihydrolase (r0775), EC 3.5.4.16
   Formamidopyrimidine nucleoside triphosphate + H2O -> 2,5-Diaminopyrimidine nucleoside triphosphate + Formate + H+  (cytoplasm)
   Genes: ERR1022397.contigs.RAST.CDS.1750
   MetaNetX MNXR85297

21. GTP 7, 8-8, 9-Dihydrolase (r0777), EC 3.5.4.16
   2,5-Diaminopyrimidine nucleoside triphosphate -> 2,5-Diamino-6-(5-triphosphoryl-3,4-trihydroxy-2-oxopentyl)- amino-4-oxopyrimidine  (cytoplasm)
   Genes: ERR1022397.contigs.RAST.CDS.1750
   MetaNetX MNXR74388

22. 2-Amino-4-Hydroxy-6- (Erythro-1, 2, 3-Trihydroxypropyl) Dihydropteridine Triphosphate 7, 8-8, 9-Dihydrolase (r0708), EC 3.5.4.16
   7,8-dihydroneopterin 3-triphosphate(4-) + H2O -> 2,5-Diamino-6-(5-triphosphoryl-3,4-trihydroxy-2-oxopentyl)- amino-4-oxopyrimidine  (cytoplasm)
   Genes: ERR1022397.contigs.RAST.CDS.1750
   MetaNetX MNXR74304